# Cardiolipin Biosynthesis CL(8:0/a-17:0/20:0/i-21:0) (PW576446)

Organism: Bos taurus
Category: Metabolic
Propagated by homology from PW371716

## Description
Cardiolipin (CL) is an important component of the inner mitochondrial membrane where it constitutes about 20% of the total lipid composition. It is essential for the optimal function of numerous enzymes that are involved in mitochondrial energy metabolism (Wikipedia). Cardiolipin biosynthesis occurs mainly in the mitochondria, but there also exists an alternative synthesis route for CDP-diacylglycerol that takes place in the endoplasmic reticulum. This second route may supplement this pathway. All membrane-localized enzymes are coloured dark green in the image. First, dihydroxyacetone phosphate (or glycerone phosphate) from glycolysis is used by the cytosolic enzyme glycerol-3-phosphate dehydrogenase [NAD(+)] to synthesize sn-glycerol 3-phosphate. Second, the mitochondrial outer membrane enzyme glycerol-3-phosphate acyltransferase esterifies an acyl-group to the sn-1 position of sn-glycerol 3-phosphate to form 1-acyl-sn-glycerol 3-phosphate (lysophosphatidic acid or LPA). Third, the enzyme 1-acyl-sn-glycerol-3-phosphate acyltransferase converts LPA into phosphatidic acid (PA or 1,2-diacyl-sn-glycerol 3-phosphate) by esterifying an acyl-group to the sn-2 position of the glycerol backbone. PA is then transferred to the inner mitochondrial membrane to continue cardiolipin synthesis. Fourth, magnesium-dependent phosphatidate cytidylyltransferase catalyzes the conversion of PA into CDP-diacylglycerol. Fifth, CDP-diacylglycerol--glycerol-3-phosphate 3-phosphatidyltransferase synthesizes phosphatidylglycerophosphate (PGP). Sixth, phosphatidylglycerophosphatase and protein-tyrosine phosphatase dephosphorylates PGP to form phosphatidylglycerol (PG). Last, cardiolipin synthase catalyzes the synthesis of cardiolipin by transferring a phosphatidyl group from a second CDP-diacylglycerol to PG. It requires a divalent metal cation cofactor.

## Proteins
Glycerol-3-phosphate dehydrogenase [NAD(+)], cytoplasmic (GPD1, Q5EA88); Glycerol-3-phosphate dehydrogenase [NAD(+)], cytoplasmic (GPD1, Q2HJE6); Phosphatidate cytidylyltransferase 2 (CDS2, A0JNC1); CDP-diacylglycerol--glycerol-3-phosphate 3-phosphatidyltransferase, mitochondrial (PGS1, Q2KJ28); Glycerol-3-phosphate acyltransferase; 1-Acyl-sn-glycerol-3-phosphate acyltransferase epsilon; Phosphatidylglycerophosphatase and protein-tyrosine phosphatase 1; Cardiolipin synthase

## Genes in the diagram
GPAM, AGPAT4, PTPMT1, CRLS1

## Metabolites
Anteisoheptadecanoyl-CoA; Coenzyme A; Cytidine monophosphate; Cytidine triphosphate; Dihydroxyacetone phosphate; Glycerol 3-phosphate; Hydrogen Ion; LysoPA(8:0/0:0); NAD; NADH; Octanoyl-CoA; PA(8:0/a-17:0); PG(16:0/16:0); Phosphate; Pyrophosphate; Water

## Reactions among these elements
1. Dihydroxyacetone phosphate + NADH => Glycerol 3-phosphate + NAD; catalysed by Glycerol-3-phosphate dehydrogenase [NAD(+)], cytoplasmic (GPD1)
2. Octanoyl-CoA + Glycerol 3-phosphate => Coenzyme A + LysoPA(8:0/0:0); catalysed by Glycerol-3-phosphate acyltransferase (GNPAT)
3. LysoPA(8:0/0:0) + Anteisoheptadecanoyl-CoA => Coenzyme A + PA(8:0/a-17:0); catalysed by 1-Acyl-sn-glycerol-3-phosphate acyltransferase epsilon